Exchange and demand reactions in an organism or community that the file does not name
Subsystem of Fatty acid oxidation (yun-vis/bionetdata), a genome-scale metabolic model of an organism or community that the file does not name. It holds 8 reactions.

Boundary reactions, no compartment, both ways: c101coa[c]; c81coa[c]; dd2coa[c]; decdicoa[c]; dca[e]; octdececoa[c]; tetdec2coa[c]; tetdece1coa[c].